One subsystem of Model Exported from COBRA Toolbox (emilpaulitz/PCM), a genome-scale metabolic model of an organism or community that the file does not name: 5926 reactions and 125 genes (part 69 of 225).

2318. photosystem II, EC 1.10.3.9
   2 H2O, water [chloroplast] + 4 H+, proton [chloroplast] + 4 Photon [chloroplast] + 2 Plastoquinone-9 [chloroplast] + 0.00847227 prot_G00024 [chloroplast] + 0.00585607 prot_G00137 [chloroplast] + 0.00852701 prot_G00232 [chloroplast] + 0.0043989 prot_G00284 [chloroplast] + 0.00411388 prot_G00503 [chloroplast] + 0.00354605 prot_G00579 [chloroplast] + 0.00334461 prot_G00816 [chloroplast] + 0.00747528 prot_G01199 [chloroplast] + 0.0106338 prot_G01365 [chloroplast] + 0.0033811 prot_G01568 [chloroplast] + 0.0118793 prot_G01575 [chloroplast] + 0.0266649 prot_G01696 [chloroplast] + 0.0167511 prot_G01767 [chloroplast] + 0.0144323 prot_P56761 [chloroplast] + 0.00342562 prot_P56779 [chloroplast] + 0.00150243 prot_P56781 [chloroplast] + 0.0025454 prot_P56782 [chloroplast] + 0.00239724 prot_P56790 [chloroplast] + 0.00163125 prot_P60129 [chloroplast] + 0.00139477 prot_P61839 [chloroplast] + 0.00161446 prot_P62095 [chloroplast] + 0.00152104 prot_P62100 [chloroplast] + 0.00138054 prot_P62109 [chloroplast] + 0.00172321 prot_P62113 [chloroplast] -> O2, oxygen [chloroplast] + 4 H+, proton [thylakoidLumen] + 2 Plastoquinol-9 [chloroplast]
   Genes: ATTanz_1_CG10110 and ATTanz_1_CG10590 and ATTanz_1_CG10940 and ATTanz_1_CG11350 and ATTanz_1_1G15490 and ATTanz_1_1G42390 and ATTanz_1_1G59910 and ATTanz_1_1G70640 and ATTanz_1_2G14190 and ATTanz_1_2G29960 and ATTanz_1_3G30260 and ATTanz_1_4G14150 and ATTanz_1_5G66040 and AtCg00070 and AtCg00080 and AtCg00220 and AtCg00270 and AtCg00300 and AtCg00550 and AtCg00560 and AtCg00570 and AtCg00580 and AtCg00690 and AtCg00700
   KEGG R09503; MetaNetX MNXR112923

2319. photosystem II, EC 1.10.3.9
   2 H2O, water [chloroplast] + 4 H+, proton [chloroplast] + 4 Photon [chloroplast] + 2 Plastoquinone-9 [chloroplast] + 0.00847227 prot_G00024 [chloroplast] + 0.00585607 prot_G00137 [chloroplast] + 0.00852701 prot_G00232 [chloroplast] + 0.0043989 prot_G00284 [chloroplast] + 0.00411388 prot_G00503 [chloroplast] + 0.00354605 prot_G00579 [chloroplast] + 0.00334461 prot_G00816 [chloroplast] + 0.00747528 prot_G01199 [chloroplast] + 0.0106338 prot_G01365 [chloroplast] + 0.0118793 prot_G01575 [chloroplast] + 0.0170967 prot_G01639 [chloroplast] + 0.0266649 prot_G01696 [chloroplast] + 0.0033811 prot_G01765 [chloroplast] + 0.0144323 prot_P56761 [chloroplast] + 0.00342562 prot_P56779 [chloroplast] + 0.00150243 prot_P56781 [chloroplast] + 0.0025454 prot_P56782 [chloroplast] + 0.00239724 prot_P56790 [chloroplast] + 0.00163125 prot_P60129 [chloroplast] + 0.00139477 prot_P61839 [chloroplast] + 0.00161446 prot_P62095 [chloroplast] + 0.00152104 prot_P62100 [chloroplast] + 0.00138054 prot_P62109 [chloroplast] + 0.00172321 prot_P62113 [chloroplast] -> O2, oxygen [chloroplast] + 4 H+, proton [thylakoidLumen] + 2 Plastoquinol-9 [chloroplast]
   Genes: ATTanz_1_CG10110 and ATTanz_1_CG10590 and ATTanz_1_CG10930 and ATTanz_1_CG11360 and ATTanz_1_1G15490 and ATTanz_1_1G42390 and ATTanz_1_1G59910 and ATTanz_1_1G70640 and ATTanz_1_2G14190 and ATTanz_1_2G29960 and ATTanz_1_3G30260 and ATTanz_1_4G14150 and ATTanz_1_5G66040 and AtCg00070 and AtCg00080 and AtCg00220 and AtCg00270 and AtCg00300 and AtCg00550 and AtCg00560 and AtCg00570 and AtCg00580 and AtCg00690 and AtCg00700
   KEGG R09503; MetaNetX MNXR112923

2320. photosystem II, EC 1.10.3.9
   2 H2O, water [chloroplast] + 4 H+, proton [chloroplast] + 4 Photon [chloroplast] + 2 Plastoquinone-9 [chloroplast] + 0.00847227 prot_G00024 [chloroplast] + 0.00585607 prot_G00137 [chloroplast] + 0.00852701 prot_G00232 [chloroplast] + 0.0043989 prot_G00284 [chloroplast] + 0.00411388 prot_G00503 [chloroplast] + 0.00354605 prot_G00579 [chloroplast] + 0.00334461 prot_G00816 [chloroplast] + 0.00747528 prot_G01199 [chloroplast] + 0.0106338 prot_G01365 [chloroplast] + 0.0170967 prot_G01673 [chloroplast] + 0.0266649 prot_G01698 [chloroplast] + 0.0118793 prot_G01726 [chloroplast] + 0.0033811 prot_G01740 [chloroplast] + 0.0144323 prot_P56761 [chloroplast] + 0.00342562 prot_P56779 [chloroplast] + 0.00150243 prot_P56781 [chloroplast] + 0.0025454 prot_P56782 [chloroplast] + 0.00239724 prot_P56790 [chloroplast] + 0.00163125 prot_P60129 [chloroplast] + 0.00139477 prot_P61839 [chloroplast] + 0.00161446 prot_P62095 [chloroplast] + 0.00152104 prot_P62100 [chloroplast] + 0.00138054 prot_P62109 [chloroplast] + 0.00172321 prot_P62113 [chloroplast] -> O2, oxygen [chloroplast] + 4 H+, proton [thylakoidLumen] + 2 Plastoquinol-9 [chloroplast]
   Genes: ATTanz_1_CG10040 and ATTanz_1_CG10540 and ATTanz_1_CG11160 and ATTanz_1_CG11250 and ATTanz_1_1G15490 and ATTanz_1_1G42390 and ATTanz_1_1G59910 and ATTanz_1_1G70640 and ATTanz_1_2G14190 and ATTanz_1_2G29960 and ATTanz_1_3G30260 and ATTanz_1_4G14150 and ATTanz_1_5G66040 and AtCg00070 and AtCg00080 and AtCg00220 and AtCg00270 and AtCg00300 and AtCg00550 and AtCg00560 and AtCg00570 and AtCg00580 and AtCg00690 and AtCg00700
   KEGG R09503; MetaNetX MNXR112923

2321. photosystem II, EC 1.10.3.9
   2 H2O, water [chloroplast] + 4 H+, proton [chloroplast] + 4 Photon [chloroplast] + 2 Plastoquinone-9 [chloroplast] + 0.00847227 prot_G00024 [chloroplast] + 0.00585607 prot_G00137 [chloroplast] + 0.00852701 prot_G00232 [chloroplast] + 0.0043989 prot_G00284 [chloroplast] + 0.00411388 prot_G00503 [chloroplast] + 0.00354605 prot_G00579 [chloroplast] + 0.00334461 prot_G00816 [chloroplast] + 0.00747528 prot_G01199 [chloroplast] + 0.0106338 prot_G01365 [chloroplast] + 0.0033811 prot_G01664 [chloroplast] + 0.0266649 prot_G01698 [chloroplast] + 0.0170967 prot_G01717 [chloroplast] + 0.0118793 prot_G01726 [chloroplast] + 0.0144323 prot_P56761 [chloroplast] + 0.00342562 prot_P56779 [chloroplast] + 0.00150243 prot_P56781 [chloroplast] + 0.0025454 prot_P56782 [chloroplast] + 0.00239724 prot_P56790 [chloroplast] + 0.00163125 prot_P60129 [chloroplast] + 0.00139477 prot_P61839 [chloroplast] + 0.00161446 prot_P62095 [chloroplast] + 0.00152104 prot_P62100 [chloroplast] + 0.00138054 prot_P62109 [chloroplast] + 0.00172321 prot_P62113 [chloroplast] -> O2, oxygen [chloroplast] + 4 H+, proton [thylakoidLumen] + 2 Plastoquinol-9 [chloroplast]
   Genes: ATTanz_1_CG10040 and ATTanz_1_CG10540 and ATTanz_1_CG11150 and ATTanz_1_CG11260 and ATTanz_1_1G15490 and ATTanz_1_1G42390 and ATTanz_1_1G59910 and ATTanz_1_1G70640 and ATTanz_1_2G14190 and ATTanz_1_2G29960 and ATTanz_1_3G30260 and ATTanz_1_4G14150 and ATTanz_1_5G66040 and AtCg00070 and AtCg00080 and AtCg00220 and AtCg00270 and AtCg00300 and AtCg00550 and AtCg00560 and AtCg00570 and AtCg00580 and AtCg00690 and AtCg00700
   KEGG R09503; MetaNetX MNXR112923

2322. photosystem II, EC 1.10.3.9
   2 H2O, water [chloroplast] + 4 H+, proton [chloroplast] + 4 Photon [chloroplast] + 2 Plastoquinone-9 [chloroplast] + 0.00847227 prot_G00024 [chloroplast] + 0.00585607 prot_G00137 [chloroplast] + 0.00852701 prot_G00232 [chloroplast] + 0.0043989 prot_G00284 [chloroplast] + 0.00411388 prot_G00503 [chloroplast] + 0.00354605 prot_G00579 [chloroplast] + 0.00334461 prot_G00816 [chloroplast] + 0.00747528 prot_G01199 [chloroplast] + 0.0106338 prot_G01365 [chloroplast] + 0.0106965 prot_G01588 [chloroplast] + 0.0033811 prot_G01636 [chloroplast] + 0.0170967 prot_G01717 [chloroplast] + 0.014829 prot_G01779 [chloroplast] + 0.0144323 prot_P56761 [chloroplast] + 0.00342562 prot_P56779 [chloroplast] + 0.00150243 prot_P56781 [chloroplast] + 0.0025454 prot_P56782 [chloroplast] + 0.00239724 prot_P56790 [chloroplast] + 0.00163125 prot_P60129 [chloroplast] + 0.00139477 prot_P61839 [chloroplast] + 0.00161446 prot_P62095 [chloroplast] + 0.00152104 prot_P62100 [chloroplast] + 0.00138054 prot_P62109 [chloroplast] + 0.00172321 prot_P62113 [chloroplast] -> O2, oxygen [chloroplast] + 4 H+, proton [thylakoidLumen] + 2 Plastoquinol-9 [chloroplast]
   Genes: ATTanz_1_CG10360 and ATTanz_1_CG10430 and ATTanz_1_CG11040 and ATTanz_1_CG11150 and ATTanz_1_1G15490 and ATTanz_1_1G42390 and ATTanz_1_1G59910 and ATTanz_1_1G70640 and ATTanz_1_2G14190 and ATTanz_1_2G29960 and ATTanz_1_3G30260 and ATTanz_1_4G14150 and ATTanz_1_5G66040 and AtCg00070 and AtCg00080 and AtCg00220 and AtCg00270 and AtCg00300 and AtCg00550 and AtCg00560 and AtCg00570 and AtCg00580 and AtCg00690 and AtCg00700
   KEGG R09503; MetaNetX MNXR112923

2323. photosystem II, EC 1.10.3.9
   2 H2O, water [chloroplast] + 4 H+, proton [chloroplast] + 4 Photon [chloroplast] + 2 Plastoquinone-9 [chloroplast] + 0.00847227 prot_G00024 [chloroplast] + 0.00585607 prot_G00137 [chloroplast] + 0.00852701 prot_G00232 [chloroplast] + 0.0043989 prot_G00284 [chloroplast] + 0.00411388 prot_G00503 [chloroplast] + 0.00354605 prot_G00579 [chloroplast] + 0.00334461 prot_G00816 [chloroplast] + 0.00721216 prot_G01079 [chloroplast] + 0.0106338 prot_G01365 [chloroplast] + 0.0106965 prot_G01588 [chloroplast] + 0.0266649 prot_G01619 [chloroplast] + 0.0033811 prot_G01684 [chloroplast] + 0.0170967 prot_G01731 [chloroplast] + 0.0144323 prot_P56761 [chloroplast] + 0.00342562 prot_P56779 [chloroplast] + 0.00150243 prot_P56781 [chloroplast] + 0.0025454 prot_P56782 [chloroplast] + 0.00239724 prot_P56790 [chloroplast] + 0.00163125 prot_P60129 [chloroplast] + 0.00139477 prot_P61839 [chloroplast] + 0.00161446 prot_P62095 [chloroplast] + 0.00152104 prot_P62100 [chloroplast] + 0.00138054 prot_P62109 [chloroplast] + 0.00172321 prot_P62113 [chloroplast] -> O2, oxygen [chloroplast] + 4 H+, proton [thylakoidLumen] + 2 Plastoquinol-9 [chloroplast]
   Genes: ATTanz_1_CG10360 and ATTanz_1_CG10500 and ATTanz_1_CG11450 and ATTanz_1_CG11570 and ATTanz_1_1G15490 and ATTanz_1_1G42390 and ATTanz_1_1G59910 and ATTanz_1_1G70640 and ATTanz_1_2G14190 and ATTanz_1_2G29960 and ATTanz_1_3G30260 and ATTanz_1_4G28350 and ATTanz_1_5G66040 and AtCg00070 and AtCg00080 and AtCg00220 and AtCg00270 and AtCg00300 and AtCg00550 and AtCg00560 and AtCg00570 and AtCg00580 and AtCg00690 and AtCg00700
   KEGG R09503; MetaNetX MNXR112923

2324. photosystem II, EC 1.10.3.9
   2 H2O, water [chloroplast] + 4 H+, proton [chloroplast] + 4 Photon [chloroplast] + 2 Plastoquinone-9 [chloroplast] + 0.00847227 prot_G00024 [chloroplast] + 0.00585607 prot_G00137 [chloroplast] + 0.00852701 prot_G00232 [chloroplast] + 0.0043989 prot_G00284 [chloroplast] + 0.00411388 prot_G00503 [chloroplast] + 0.00354605 prot_G00579 [chloroplast] + 0.00334461 prot_G00816 [chloroplast] + 0.00747528 prot_G01199 [chloroplast] + 0.0106338 prot_G01365 [chloroplast] + 0.0106965 prot_G01588 [chloroplast] + 0.0170967 prot_G01601 [chloroplast] + 0.0033811 prot_G01740 [chloroplast] + 0.014829 prot_G01779 [chloroplast] + 0.0144323 prot_P56761 [chloroplast] + 0.00342562 prot_P56779 [chloroplast] + 0.00150243 prot_P56781 [chloroplast] + 0.0025454 prot_P56782 [chloroplast] + 0.00239724 prot_P56790 [chloroplast] + 0.00163125 prot_P60129 [chloroplast] + 0.00139477 prot_P61839 [chloroplast] + 0.00161446 prot_P62095 [chloroplast] + 0.00152104 prot_P62100 [chloroplast] + 0.00138054 prot_P62109 [chloroplast] + 0.00172321 prot_P62113 [chloroplast] -> O2, oxygen [chloroplast] + 4 H+, proton [thylakoidLumen] + 2 Plastoquinol-9 [chloroplast]
   Genes: ATTanz_1_CG10360 and ATTanz_1_CG10430 and ATTanz_1_CG11030 and ATTanz_1_CG11160 and ATTanz_1_1G15490 and ATTanz_1_1G42390 and ATTanz_1_1G59910 and ATTanz_1_1G70640 and ATTanz_1_2G14190 and ATTanz_1_2G29960 and ATTanz_1_3G30260 and ATTanz_1_4G14150 and ATTanz_1_5G66040 and AtCg00070 and AtCg00080 and AtCg00220 and AtCg00270 and AtCg00300 and AtCg00550 and AtCg00560 and AtCg00570 and AtCg00580 and AtCg00690 and AtCg00700
   KEGG R09503; MetaNetX MNXR112923

2325. photosystem II, EC 1.10.3.9
   2 H2O, water [chloroplast] + 4 H+, proton [chloroplast] + 4 Photon [chloroplast] + 2 Plastoquinone-9 [chloroplast] + 0.00847227 prot_G00024 [chloroplast] + 0.00585607 prot_G00137 [chloroplast] + 0.00852701 prot_G00232 [chloroplast] + 0.0043989 prot_G00284 [chloroplast] + 0.00411388 prot_G00503 [chloroplast] + 0.00354605 prot_G00579 [chloroplast] + 0.00334461 prot_G00816 [chloroplast] + 0.00747528 prot_G01199 [chloroplast] + 0.0106338 prot_G01365 [chloroplast] + 0.0033811 prot_G01568 [chloroplast] + 0.0106965 prot_G01588 [chloroplast] + 0.0170967 prot_G01673 [chloroplast] + 0.014829 prot_G01779 [chloroplast] + 0.0144323 prot_P56761 [chloroplast] + 0.00342562 prot_P56779 [chloroplast] + 0.00150243 prot_P56781 [chloroplast] + 0.0025454 prot_P56782 [chloroplast] + 0.00239724 prot_P56790 [chloroplast] + 0.00163125 prot_P60129 [chloroplast] + 0.00139477 prot_P61839 [chloroplast] + 0.00161446 prot_P62095 [chloroplast] + 0.00152104 prot_P62100 [chloroplast] + 0.00138054 prot_P62109 [chloroplast] + 0.00172321 prot_P62113 [chloroplast] -> O2, oxygen [chloroplast] + 4 H+, proton [thylakoidLumen] + 2 Plastoquinol-9 [chloroplast]
   Genes: ATTanz_1_CG10360 and ATTanz_1_CG10430 and ATTanz_1_CG10940 and ATTanz_1_CG11250 and ATTanz_1_1G15490 and ATTanz_1_1G42390 and ATTanz_1_1G59910 and ATTanz_1_1G70640 and ATTanz_1_2G14190 and ATTanz_1_2G29960 and ATTanz_1_3G30260 and ATTanz_1_4G14150 and ATTanz_1_5G66040 and AtCg00070 and AtCg00080 and AtCg00220 and AtCg00270 and AtCg00300 and AtCg00550 and AtCg00560 and AtCg00570 and AtCg00580 and AtCg00690 and AtCg00700
   KEGG R09503; MetaNetX MNXR112923

2326. photosystem II, EC 1.10.3.9
   2 H2O, water [chloroplast] + 4 H+, proton [chloroplast] + 4 Photon [chloroplast] + 2 Plastoquinone-9 [chloroplast] + 0.00847227 prot_G00024 [chloroplast] + 0.00585607 prot_G00137 [chloroplast] + 0.00852701 prot_G00232 [chloroplast] + 0.0043989 prot_G00284 [chloroplast] + 0.00411388 prot_G00503 [chloroplast] + 0.00354605 prot_G00579 [chloroplast] + 0.00334461 prot_G00816 [chloroplast] + 0.00747528 prot_G01199 [chloroplast] + 0.0106338 prot_G01365 [chloroplast] + 0.0106965 prot_G01588 [chloroplast] + 0.0170967 prot_G01639 [chloroplast] + 0.0033811 prot_G01664 [chloroplast] + 0.014829 prot_G01779 [chloroplast] + 0.0144323 prot_P56761 [chloroplast] + 0.00342562 prot_P56779 [chloroplast] + 0.00150243 prot_P56781 [chloroplast] + 0.0025454 prot_P56782 [chloroplast] + 0.00239724 prot_P56790 [chloroplast] + 0.00163125 prot_P60129 [chloroplast] + 0.00139477 prot_P61839 [chloroplast] + 0.00161446 prot_P62095 [chloroplast] + 0.00152104 prot_P62100 [chloroplast] + 0.00138054 prot_P62109 [chloroplast] + 0.00172321 prot_P62113 [chloroplast] -> O2, oxygen [chloroplast] + 4 H+, proton [thylakoidLumen] + 2 Plastoquinol-9 [chloroplast]
   Genes: ATTanz_1_CG10360 and ATTanz_1_CG10430 and ATTanz_1_CG10930 and ATTanz_1_CG11260 and ATTanz_1_1G15490 and ATTanz_1_1G42390 and ATTanz_1_1G59910 and ATTanz_1_1G70640 and ATTanz_1_2G14190 and ATTanz_1_2G29960 and ATTanz_1_3G30260 and ATTanz_1_4G14150 and ATTanz_1_5G66040 and AtCg00070 and AtCg00080 and AtCg00220 and AtCg00270 and AtCg00300 and AtCg00550 and AtCg00560 and AtCg00570 and AtCg00580 and AtCg00690 and AtCg00700
   KEGG R09503; MetaNetX MNXR112923

2327. photosystem II, EC 1.10.3.9
   2 H2O, water [chloroplast] + 4 H+, proton [chloroplast] + 4 Photon [chloroplast] + 2 Plastoquinone-9 [chloroplast] + 0.00847227 prot_G00024 [chloroplast] + 0.00585607 prot_G00137 [chloroplast] + 0.00852701 prot_G00232 [chloroplast] + 0.0043989 prot_G00284 [chloroplast] + 0.00411388 prot_G00503 [chloroplast] + 0.00354605 prot_G00579 [chloroplast] + 0.00334461 prot_G00816 [chloroplast] + 0.00747528 prot_G01199 [chloroplast] + 0.0106338 prot_G01365 [chloroplast] + 0.0162694 prot_G01576 [chloroplast] + 0.0106965 prot_G01588 [chloroplast] + 0.0033811 prot_G01722 [chloroplast] + 0.014829 prot_G01779 [chloroplast] + 0.0144323 prot_P56761 [chloroplast] + 0.00342562 prot_P56779 [chloroplast] + 0.00150243 prot_P56781 [chloroplast] + 0.0025454 prot_P56782 [chloroplast] + 0.00239724 prot_P56790 [chloroplast] + 0.00163125 prot_P60129 [chloroplast] + 0.00139477 prot_P61839 [chloroplast] + 0.00161446 prot_P62095 [chloroplast] + 0.00152104 prot_P62100 [chloroplast] + 0.00138054 prot_P62109 [chloroplast] + 0.00172321 prot_P62113 [chloroplast] -> O2, oxygen [chloroplast] + 4 H+, proton [thylakoidLumen] + 2 Plastoquinol-9 [chloroplast]
   Genes: ATTanz_1_CG10360 and ATTanz_1_CG10430 and ATTanz_1_CG10730 and ATTanz_1_CG11460 and ATTanz_1_1G15490 and ATTanz_1_1G42390 and ATTanz_1_1G59910 and ATTanz_1_1G70640 and ATTanz_1_2G14190 and ATTanz_1_2G29960 and ATTanz_1_3G30260 and ATTanz_1_4G14150 and ATTanz_1_5G66040 and AtCg00070 and AtCg00080 and AtCg00220 and AtCg00270 and AtCg00300 and AtCg00550 and AtCg00560 and AtCg00570 and AtCg00580 and AtCg00690 and AtCg00700
   KEGG R09503; MetaNetX MNXR112923

2328. photosystem II, EC 1.10.3.9
   2 H2O, water [chloroplast] + 4 H+, proton [chloroplast] + 4 Photon [chloroplast] + 2 Plastoquinone-9 [chloroplast] + 0.00847227 prot_G00024 [chloroplast] + 0.00585607 prot_G00137 [chloroplast] + 0.00852701 prot_G00232 [chloroplast] + 0.0043989 prot_G00284 [chloroplast] + 0.00411388 prot_G00503 [chloroplast] + 0.00354605 prot_G00579 [chloroplast] + 0.00334461 prot_G00816 [chloroplast] + 0.00747528 prot_G01199 [chloroplast] + 0.0106338 prot_G01365 [chloroplast] + 0.0033811 prot_G01568 [chloroplast] + 0.0118793 prot_G01589 [chloroplast] + 0.0266649 prot_G01696 [chloroplast] + 0.0170967 prot_G01717 [chloroplast] + 0.0144323 prot_P56761 [chloroplast] + 0.00342562 prot_P56779 [chloroplast] + 0.00150243 prot_P56781 [chloroplast] + 0.0025454 prot_P56782 [chloroplast] + 0.00239724 prot_P56790 [chloroplast] + 0.00163125 prot_P60129 [chloroplast] + 0.00139477 prot_P61839 [chloroplast] + 0.00161446 prot_P62095 [chloroplast] + 0.00152104 prot_P62100 [chloroplast] + 0.00138054 prot_P62109 [chloroplast] + 0.00172321 prot_P62113 [chloroplast] -> O2, oxygen [chloroplast] + 4 H+, proton [thylakoidLumen] + 2 Plastoquinol-9 [chloroplast]
   Genes: ATTanz_1_CG10300 and ATTanz_1_CG10590 and ATTanz_1_CG10940 and ATTanz_1_CG11150 and ATTanz_1_1G15490 and ATTanz_1_1G42390 and ATTanz_1_1G59910 and ATTanz_1_1G70640 and ATTanz_1_2G14190 and ATTanz_1_2G29960 and ATTanz_1_3G30260 and ATTanz_1_4G14150 and ATTanz_1_5G66040 and AtCg00070 and AtCg00080 and AtCg00220 and AtCg00270 and AtCg00300 and AtCg00550 and AtCg00560 and AtCg00570 and AtCg00580 and AtCg00690 and AtCg00700
   KEGG R09503; MetaNetX MNXR112923

2329. photosystem II, EC 1.10.3.9
   2 H2O, water [chloroplast] + 4 H+, proton [chloroplast] + 4 Photon [chloroplast] + 2 Plastoquinone-9 [chloroplast] + 0.00847227 prot_G00024 [chloroplast] + 0.00585607 prot_G00137 [chloroplast] + 0.00852701 prot_G00232 [chloroplast] + 0.0043989 prot_G00284 [chloroplast] + 0.00411388 prot_G00503 [chloroplast] + 0.00354605 prot_G00579 [chloroplast] + 0.00334461 prot_G00816 [chloroplast] + 0.00747528 prot_G01199 [chloroplast] + 0.0106338 prot_G01365 [chloroplast] + 0.0118793 prot_G01589 [chloroplast] + 0.0170967 prot_G01639 [chloroplast] + 0.0266649 prot_G01696 [chloroplast] + 0.0033811 prot_G01740 [chloroplast] + 0.0144323 prot_P56761 [chloroplast] + 0.00342562 prot_P56779 [chloroplast] + 0.00150243 prot_P56781 [chloroplast] + 0.0025454 prot_P56782 [chloroplast] + 0.00239724 prot_P56790 [chloroplast] + 0.00163125 prot_P60129 [chloroplast] + 0.00139477 prot_P61839 [chloroplast] + 0.00161446 prot_P62095 [chloroplast] + 0.00152104 prot_P62100 [chloroplast] + 0.00138054 prot_P62109 [chloroplast] + 0.00172321 prot_P62113 [chloroplast] -> O2, oxygen [chloroplast] + 4 H+, proton [thylakoidLumen] + 2 Plastoquinol-9 [chloroplast]
   Genes: ATTanz_1_CG10300 and ATTanz_1_CG10590 and ATTanz_1_CG10930 and ATTanz_1_CG11160 and ATTanz_1_1G15490 and ATTanz_1_1G42390 and ATTanz_1_1G59910 and ATTanz_1_1G70640 and ATTanz_1_2G14190 and ATTanz_1_2G29960 and ATTanz_1_3G30260 and ATTanz_1_4G14150 and ATTanz_1_5G66040 and AtCg00070 and AtCg00080 and AtCg00220 and AtCg00270 and AtCg00300 and AtCg00550 and AtCg00560 and AtCg00570 and AtCg00580 and AtCg00690 and AtCg00700
   KEGG R09503; MetaNetX MNXR112923

2330. photosystem II, EC 1.10.3.9
   2 H2O, water [chloroplast] + 4 H+, proton [chloroplast] + 4 Photon [chloroplast] + 2 Plastoquinone-9 [chloroplast] + 0.00847227 prot_G00024 [chloroplast] + 0.00585607 prot_G00137 [chloroplast] + 0.00852701 prot_G00232 [chloroplast] + 0.0043989 prot_G00284 [chloroplast] + 0.00411388 prot_G00503 [chloroplast] + 0.00354605 prot_G00579 [chloroplast] + 0.00334461 prot_G00816 [chloroplast] + 0.00747528 prot_G01199 [chloroplast] + 0.0106338 prot_G01365 [chloroplast] + 0.0162694 prot_G01576 [chloroplast] + 0.0118793 prot_G01589 [chloroplast] + 0.0266649 prot_G01696 [chloroplast] + 0.0033811 prot_G01765 [chloroplast] + 0.0144323 prot_P56761 [chloroplast] + 0.00342562 prot_P56779 [chloroplast] + 0.00150243 prot_P56781 [chloroplast] + 0.0025454 prot_P56782 [chloroplast] + 0.00239724 prot_P56790 [chloroplast] + 0.00163125 prot_P60129 [chloroplast] + 0.00139477 prot_P61839 [chloroplast] + 0.00161446 prot_P62095 [chloroplast] + 0.00152104 prot_P62100 [chloroplast] + 0.00138054 prot_P62109 [chloroplast] + 0.00172321 prot_P62113 [chloroplast] -> O2, oxygen [chloroplast] + 4 H+, proton [thylakoidLumen] + 2 Plastoquinol-9 [chloroplast]
   Genes: ATTanz_1_CG10300 and ATTanz_1_CG10590 and ATTanz_1_CG10730 and ATTanz_1_CG11360 and ATTanz_1_1G15490 and ATTanz_1_1G42390 and ATTanz_1_1G59910 and ATTanz_1_1G70640 and ATTanz_1_2G14190 and ATTanz_1_2G29960 and ATTanz_1_3G30260 and ATTanz_1_4G14150 and ATTanz_1_5G66040 and AtCg00070 and AtCg00080 and AtCg00220 and AtCg00270 and AtCg00300 and AtCg00550 and AtCg00560 and AtCg00570 and AtCg00580 and AtCg00690 and AtCg00700
   KEGG R09503; MetaNetX MNXR112923

2331. photosystem II, EC 1.10.3.9
   2 H2O, water [chloroplast] + 4 H+, proton [chloroplast] + 4 Photon [chloroplast] + 2 Plastoquinone-9 [chloroplast] + 0.00847227 prot_G00024 [chloroplast] + 0.00585607 prot_G00137 [chloroplast] + 0.00852701 prot_G00232 [chloroplast] + 0.0043989 prot_G00284 [chloroplast] + 0.00411388 prot_G00503 [chloroplast] + 0.00354605 prot_G00579 [chloroplast] + 0.00334461 prot_G00816 [chloroplast] + 0.00747528 prot_G01199 [chloroplast] + 0.0106338 prot_G01365 [chloroplast] + 0.0266649 prot_G01619 [chloroplast] + 0.0033811 prot_G01636 [chloroplast] + 0.0170967 prot_G01673 [chloroplast] + 0.0118793 prot_G01706 [chloroplast] + 0.0144323 prot_P56761 [chloroplast] + 0.00342562 prot_P56779 [chloroplast] + 0.00150243 prot_P56781 [chloroplast] + 0.0025454 prot_P56782 [chloroplast] + 0.00239724 prot_P56790 [chloroplast] + 0.00163125 prot_P60129 [chloroplast] + 0.00139477 prot_P61839 [chloroplast] + 0.00161446 prot_P62095 [chloroplast] + 0.00152104 prot_P62100 [chloroplast] + 0.00138054 prot_P62109 [chloroplast] + 0.00172321 prot_P62113 [chloroplast] -> O2, oxygen [chloroplast] + 4 H+, proton [thylakoidLumen] + 2 Plastoquinol-9 [chloroplast]
   Genes: ATTanz_1_CG10190 and ATTanz_1_CG10500 and ATTanz_1_CG11040 and ATTanz_1_CG11250 and ATTanz_1_1G15490 and ATTanz_1_1G42390 and ATTanz_1_1G59910 and ATTanz_1_1G70640 and ATTanz_1_2G14190 and ATTanz_1_2G29960 and ATTanz_1_3G30260 and ATTanz_1_4G14150 and ATTanz_1_5G66040 and AtCg00070 and AtCg00080 and AtCg00220 and AtCg00270 and AtCg00300 and AtCg00550 and AtCg00560 and AtCg00570 and AtCg00580 and AtCg00690 and AtCg00700
   KEGG R09503; MetaNetX MNXR112923

2332. photosystem II, EC 1.10.3.9
   2 H2O, water [chloroplast] + 4 H+, proton [chloroplast] + 4 Photon [chloroplast] + 2 Plastoquinone-9 [chloroplast] + 0.00847227 prot_G00024 [chloroplast] + 0.00585607 prot_G00137 [chloroplast] + 0.00852701 prot_G00232 [chloroplast] + 0.0043989 prot_G00284 [chloroplast] + 0.00411388 prot_G00503 [chloroplast] + 0.00354605 prot_G00579 [chloroplast] + 0.00334461 prot_G00816 [chloroplast] + 0.00747528 prot_G01199 [chloroplast] + 0.0106338 prot_G01365 [chloroplast] + 0.0170967 prot_G01601 [chloroplast] + 0.0266649 prot_G01619 [chloroplast] + 0.0033811 prot_G01664 [chloroplast] + 0.0118793 prot_G01706 [chloroplast] + 0.0144323 prot_P56761 [chloroplast] + 0.00342562 prot_P56779 [chloroplast] + 0.00150243 prot_P56781 [chloroplast] + 0.0025454 prot_P56782 [chloroplast] + 0.00239724 prot_P56790 [chloroplast] + 0.00163125 prot_P60129 [chloroplast] + 0.00139477 prot_P61839 [chloroplast] + 0.00161446 prot_P62095 [chloroplast] + 0.00152104 prot_P62100 [chloroplast] + 0.00138054 prot_P62109 [chloroplast] + 0.00172321 prot_P62113 [chloroplast] -> O2, oxygen [chloroplast] + 4 H+, proton [thylakoidLumen] + 2 Plastoquinol-9 [chloroplast]
   Genes: ATTanz_1_CG10190 and ATTanz_1_CG10500 and ATTanz_1_CG11030 and ATTanz_1_CG11260 and ATTanz_1_1G15490 and ATTanz_1_1G42390 and ATTanz_1_1G59910 and ATTanz_1_1G70640 and ATTanz_1_2G14190 and ATTanz_1_2G29960 and ATTanz_1_3G30260 and ATTanz_1_4G14150 and ATTanz_1_5G66040 and AtCg00070 and AtCg00080 and AtCg00220 and AtCg00270 and AtCg00300 and AtCg00550 and AtCg00560 and AtCg00570 and AtCg00580 and AtCg00690 and AtCg00700
   KEGG R09503; MetaNetX MNXR112923

2333. photosystem II, EC 1.10.3.9
   2 H2O, water [chloroplast] + 4 H+, proton [chloroplast] + 4 Photon [chloroplast] + 2 Plastoquinone-9 [chloroplast] + 0.00847227 prot_G00024 [chloroplast] + 0.00585607 prot_G00137 [chloroplast] + 0.00852701 prot_G00232 [chloroplast] + 0.0043989 prot_G00284 [chloroplast] + 0.00411388 prot_G00503 [chloroplast] + 0.00354605 prot_G00579 [chloroplast] + 0.00334461 prot_G00816 [chloroplast] + 0.00747528 prot_G01199 [chloroplast] + 0.0106338 prot_G01365 [chloroplast] + 0.0033811 prot_G01568 [chloroplast] + 0.0266649 prot_G01619 [chloroplast] + 0.0118793 prot_G01706 [chloroplast] + 0.0167511 prot_G01767 [chloroplast] + 0.0144323 prot_P56761 [chloroplast] + 0.00342562 prot_P56779 [chloroplast] + 0.00150243 prot_P56781 [chloroplast] + 0.0025454 prot_P56782 [chloroplast] + 0.00239724 prot_P56790 [chloroplast] + 0.00163125 prot_P60129 [chloroplast] + 0.00139477 prot_P61839 [chloroplast] + 0.00161446 prot_P62095 [chloroplast] + 0.00152104 prot_P62100 [chloroplast] + 0.00138054 prot_P62109 [chloroplast] + 0.00172321 prot_P62113 [chloroplast] -> O2, oxygen [chloroplast] + 4 H+, proton [thylakoidLumen] + 2 Plastoquinol-9 [chloroplast]
   Genes: ATTanz_1_CG10190 and ATTanz_1_CG10500 and ATTanz_1_CG10940 and ATTanz_1_CG11350 and ATTanz_1_1G15490 and ATTanz_1_1G42390 and ATTanz_1_1G59910 and ATTanz_1_1G70640 and ATTanz_1_2G14190 and ATTanz_1_2G29960 and ATTanz_1_3G30260 and ATTanz_1_4G14150 and ATTanz_1_5G66040 and AtCg00070 and AtCg00080 and AtCg00220 and AtCg00270 and AtCg00300 and AtCg00550 and AtCg00560 and AtCg00570 and AtCg00580 and AtCg00690 and AtCg00700
   KEGG R09503; MetaNetX MNXR112923

2334. photosystem II, EC 1.10.3.9
   2 H2O, water [chloroplast] + 4 H+, proton [chloroplast] + 4 Photon [chloroplast] + 2 Plastoquinone-9 [chloroplast] + 0.00847227 prot_G00024 [chloroplast] + 0.00585607 prot_G00137 [chloroplast] + 0.00852701 prot_G00232 [chloroplast] + 0.0043989 prot_G00284 [chloroplast] + 0.00411388 prot_G00503 [chloroplast] + 0.00354605 prot_G00579 [chloroplast] + 0.00334461 prot_G00816 [chloroplast] + 0.00721216 prot_G01079 [chloroplast] + 0.0106338 prot_G01365 [chloroplast] + 0.0266649 prot_G01619 [chloroplast] + 0.0033811 prot_G01684 [chloroplast] + 0.0170967 prot_G01731 [chloroplast] + 0.0118793 prot_G01761 [chloroplast] + 0.0144323 prot_P56761 [chloroplast] + 0.00342562 prot_P56779 [chloroplast] + 0.00150243 prot_P56781 [chloroplast] + 0.0025454 prot_P56782 [chloroplast] + 0.00239724 prot_P56790 [chloroplast] + 0.00163125 prot_P60129 [chloroplast] + 0.00139477 prot_P61839 [chloroplast] + 0.00161446 prot_P62095 [chloroplast] + 0.00152104 prot_P62100 [chloroplast] + 0.00138054 prot_P62109 [chloroplast] + 0.00172321 prot_P62113 [chloroplast] -> O2, oxygen [chloroplast] + 4 H+, proton [thylakoidLumen] + 2 Plastoquinol-9 [chloroplast]
   Genes: ATTanz_1_CG10500 and ATTanz_1_CG11450 and ATTanz_1_CG11570 and ATTanz_1_CG12230 and ATTanz_1_1G15490 and ATTanz_1_1G42390 and ATTanz_1_1G59910 and ATTanz_1_1G70640 and ATTanz_1_2G14190 and ATTanz_1_2G29960 and ATTanz_1_3G30260 and ATTanz_1_4G28350 and ATTanz_1_5G66040 and AtCg00070 and AtCg00080 and AtCg00220 and AtCg00270 and AtCg00300 and AtCg00550 and AtCg00560 and AtCg00570 and AtCg00580 and AtCg00690 and AtCg00700
   KEGG R09503; MetaNetX MNXR112923

2335. photosystem II, EC 1.10.3.9
   2 H2O, water [chloroplast] + 4 H+, proton [chloroplast] + 4 Photon [chloroplast] + 2 Plastoquinone-9 [chloroplast] + 0.00847227 prot_G00024 [chloroplast] + 0.00585607 prot_G00137 [chloroplast] + 0.00852701 prot_G00232 [chloroplast] + 0.0043989 prot_G00284 [chloroplast] + 0.00411388 prot_G00503 [chloroplast] + 0.00354605 prot_G00579 [chloroplast] + 0.00334461 prot_G00816 [chloroplast] + 0.00721216 prot_G01079 [chloroplast] + 0.0106338 prot_G01365 [chloroplast] + 0.0266649 prot_G01619 [chloroplast] + 0.0170967 prot_G01731 [chloroplast] + 0.0118793 prot_G01761 [chloroplast] + 0.0033811 prot_G01765 [chloroplast] + 0.0144323 prot_P56761 [chloroplast] + 0.00342562 prot_P56779 [chloroplast] + 0.00150243 prot_P56781 [chloroplast] + 0.0025454 prot_P56782 [chloroplast] + 0.00239724 prot_P56790 [chloroplast] + 0.00163125 prot_P60129 [chloroplast] + 0.00139477 prot_P61839 [chloroplast] + 0.00161446 prot_P62095 [chloroplast] + 0.00152104 prot_P62100 [chloroplast] + 0.00138054 prot_P62109 [chloroplast] + 0.00172321 prot_P62113 [chloroplast] -> O2, oxygen [chloroplast] + 4 H+, proton [thylakoidLumen] + 2 Plastoquinol-9 [chloroplast]
   Genes: ATTanz_1_CG10500 and ATTanz_1_CG11360 and ATTanz_1_CG11450 and ATTanz_1_CG12230 and ATTanz_1_1G15490 and ATTanz_1_1G42390 and ATTanz_1_1G59910 and ATTanz_1_1G70640 and ATTanz_1_2G14190 and ATTanz_1_2G29960 and ATTanz_1_3G30260 and ATTanz_1_4G28350 and ATTanz_1_5G66040 and AtCg00070 and AtCg00080 and AtCg00220 and AtCg00270 and AtCg00300 and AtCg00550 and AtCg00560 and AtCg00570 and AtCg00580 and AtCg00690 and AtCg00700
   KEGG R09503; MetaNetX MNXR112923

2336. photosystem II, EC 1.10.3.9
   2 H2O, water [chloroplast] + 4 H+, proton [chloroplast] + 4 Photon [chloroplast] + 2 Plastoquinone-9 [chloroplast] + 0.00847227 prot_G00024 [chloroplast] + 0.00585607 prot_G00137 [chloroplast] + 0.00852701 prot_G00232 [chloroplast] + 0.0043989 prot_G00284 [chloroplast] + 0.00411388 prot_G00503 [chloroplast] + 0.00354605 prot_G00579 [chloroplast] + 0.00334461 prot_G00816 [chloroplast] + 0.00721216 prot_G01079 [chloroplast] + 0.0106338 prot_G01365 [chloroplast] + 0.0106965 prot_G01588 [chloroplast] + 0.0033811 prot_G01684 [chloroplast] + 0.0266649 prot_G01696 [chloroplast] + 0.0167511 prot_G01767 [chloroplast] + 0.0144323 prot_P56761 [chloroplast] + 0.00342562 prot_P56779 [chloroplast] + 0.00150243 prot_P56781 [chloroplast] + 0.0025454 prot_P56782 [chloroplast] + 0.00239724 prot_P56790 [chloroplast] + 0.00163125 prot_P60129 [chloroplast] + 0.00139477 prot_P61839 [chloroplast] + 0.00161446 prot_P62095 [chloroplast] + 0.00152104 prot_P62100 [chloroplast] + 0.00138054 prot_P62109 [chloroplast] + 0.00172321 prot_P62113 [chloroplast] -> O2, oxygen [chloroplast] + 4 H+, proton [thylakoidLumen] + 2 Plastoquinol-9 [chloroplast]
   Genes: ATTanz_1_CG10360 and ATTanz_1_CG10590 and ATTanz_1_CG11350 and ATTanz_1_CG11570 and ATTanz_1_1G15490 and ATTanz_1_1G42390 and ATTanz_1_1G59910 and ATTanz_1_1G70640 and ATTanz_1_2G14190 and ATTanz_1_2G29960 and ATTanz_1_3G30260 and ATTanz_1_4G28350 and ATTanz_1_5G66040 and AtCg00070 and AtCg00080 and AtCg00220 and AtCg00270 and AtCg00300 and AtCg00550 and AtCg00560 and AtCg00570 and AtCg00580 and AtCg00690 and AtCg00700
   KEGG R09503; MetaNetX MNXR112923

2337. photosystem II, EC 1.10.3.9
   2 H2O, water [chloroplast] + 4 H+, proton [chloroplast] + 4 Photon [chloroplast] + 2 Plastoquinone-9 [chloroplast] + 0.00847227 prot_G00024 [chloroplast] + 0.00585607 prot_G00137 [chloroplast] + 0.00852701 prot_G00232 [chloroplast] + 0.0043989 prot_G00284 [chloroplast] + 0.00411388 prot_G00503 [chloroplast] + 0.00354605 prot_G00579 [chloroplast] + 0.00334461 prot_G00816 [chloroplast] + 0.00747528 prot_G01199 [chloroplast] + 0.0106338 prot_G01365 [chloroplast] + 0.0266649 prot_G01619 [chloroplast] + 0.0170967 prot_G01639 [chloroplast] + 0.0118793 prot_G01706 [chloroplast] + 0.0033811 prot_G01765 [chloroplast] + 0.0144323 prot_P56761 [chloroplast] + 0.00342562 prot_P56779 [chloroplast] + 0.00150243 prot_P56781 [chloroplast] + 0.0025454 prot_P56782 [chloroplast] + 0.00239724 prot_P56790 [chloroplast] + 0.00163125 prot_P60129 [chloroplast] + 0.00139477 prot_P61839 [chloroplast] + 0.00161446 prot_P62095 [chloroplast] + 0.00152104 prot_P62100 [chloroplast] + 0.00138054 prot_P62109 [chloroplast] + 0.00172321 prot_P62113 [chloroplast] -> O2, oxygen [chloroplast] + 4 H+, proton [thylakoidLumen] + 2 Plastoquinol-9 [chloroplast]
   Genes: ATTanz_1_CG10190 and ATTanz_1_CG10500 and ATTanz_1_CG10930 and ATTanz_1_CG11360 and ATTanz_1_1G15490 and ATTanz_1_1G42390 and ATTanz_1_1G59910 and ATTanz_1_1G70640 and ATTanz_1_2G14190 and ATTanz_1_2G29960 and ATTanz_1_3G30260 and ATTanz_1_4G14150 and ATTanz_1_5G66040 and AtCg00070 and AtCg00080 and AtCg00220 and AtCg00270 and AtCg00300 and AtCg00550 and AtCg00560 and AtCg00570 and AtCg00580 and AtCg00690 and AtCg00700
   KEGG R09503; MetaNetX MNXR112923

2338. photosystem II, EC 1.10.3.9
   2 H2O, water [chloroplast] + 4 H+, proton [chloroplast] + 4 Photon [chloroplast] + 2 Plastoquinone-9 [chloroplast] + 0.00847227 prot_G00024 [chloroplast] + 0.00585607 prot_G00137 [chloroplast] + 0.00852701 prot_G00232 [chloroplast] + 0.0043989 prot_G00284 [chloroplast] + 0.00411388 prot_G00503 [chloroplast] + 0.00354605 prot_G00579 [chloroplast] + 0.00334461 prot_G00816 [chloroplast] + 0.00747528 prot_G01199 [chloroplast] + 0.0106338 prot_G01365 [chloroplast] + 0.0033811 prot_G01664 [chloroplast] + 0.0170967 prot_G01673 [chloroplast] + 0.0118793 prot_G01726 [chloroplast] + 0.014829 prot_G01779 [chloroplast] + 0.0144323 prot_P56761 [chloroplast] + 0.00342562 prot_P56779 [chloroplast] + 0.00150243 prot_P56781 [chloroplast] + 0.0025454 prot_P56782 [chloroplast] + 0.00239724 prot_P56790 [chloroplast] + 0.00163125 prot_P60129 [chloroplast] + 0.00139477 prot_P61839 [chloroplast] + 0.00161446 prot_P62095 [chloroplast] + 0.00152104 prot_P62100 [chloroplast] + 0.00138054 prot_P62109 [chloroplast] + 0.00172321 prot_P62113 [chloroplast] -> O2, oxygen [chloroplast] + 4 H+, proton [thylakoidLumen] + 2 Plastoquinol-9 [chloroplast]
   Genes: ATTanz_1_CG10040 and ATTanz_1_CG10430 and ATTanz_1_CG11250 and ATTanz_1_CG11260 and ATTanz_1_1G15490 and ATTanz_1_1G42390 and ATTanz_1_1G59910 and ATTanz_1_1G70640 and ATTanz_1_2G14190 and ATTanz_1_2G29960 and ATTanz_1_3G30260 and ATTanz_1_4G14150 and ATTanz_1_5G66040 and AtCg00070 and AtCg00080 and AtCg00220 and AtCg00270 and AtCg00300 and AtCg00550 and AtCg00560 and AtCg00570 and AtCg00580 and AtCg00690 and AtCg00700
   KEGG R09503; MetaNetX MNXR112923

2339. photosystem II, EC 1.10.3.9
   2 H2O, water [chloroplast] + 4 H+, proton [chloroplast] + 4 Photon [chloroplast] + 2 Plastoquinone-9 [chloroplast] + 0.00847227 prot_G00024 [chloroplast] + 0.00585607 prot_G00137 [chloroplast] + 0.00852701 prot_G00232 [chloroplast] + 0.0043989 prot_G00284 [chloroplast] + 0.00411388 prot_G00503 [chloroplast] + 0.00354605 prot_G00579 [chloroplast] + 0.00334461 prot_G00816 [chloroplast] + 0.00747528 prot_G01199 [chloroplast] + 0.0106338 prot_G01365 [chloroplast] + 0.0118793 prot_G01726 [chloroplast] + 0.0033811 prot_G01740 [chloroplast] + 0.0167511 prot_G01767 [chloroplast] + 0.014829 prot_G01779 [chloroplast] + 0.0144323 prot_P56761 [chloroplast] + 0.00342562 prot_P56779 [chloroplast] + 0.00150243 prot_P56781 [chloroplast] + 0.0025454 prot_P56782 [chloroplast] + 0.00239724 prot_P56790 [chloroplast] + 0.00163125 prot_P60129 [chloroplast] + 0.00139477 prot_P61839 [chloroplast] + 0.00161446 prot_P62095 [chloroplast] + 0.00152104 prot_P62100 [chloroplast] + 0.00138054 prot_P62109 [chloroplast] + 0.00172321 prot_P62113 [chloroplast] -> O2, oxygen [chloroplast] + 4 H+, proton [thylakoidLumen] + 2 Plastoquinol-9 [chloroplast]
   Genes: ATTanz_1_CG10040 and ATTanz_1_CG10430 and ATTanz_1_CG11160 and ATTanz_1_CG11350 and ATTanz_1_1G15490 and ATTanz_1_1G42390 and ATTanz_1_1G59910 and ATTanz_1_1G70640 and ATTanz_1_2G14190 and ATTanz_1_2G29960 and ATTanz_1_3G30260 and ATTanz_1_4G14150 and ATTanz_1_5G66040 and AtCg00070 and AtCg00080 and AtCg00220 and AtCg00270 and AtCg00300 and AtCg00550 and AtCg00560 and AtCg00570 and AtCg00580 and AtCg00690 and AtCg00700
   KEGG R09503; MetaNetX MNXR112923

2340. photosystem II, EC 1.10.3.9
   2 H2O, water [chloroplast] + 4 H+, proton [chloroplast] + 4 Photon [chloroplast] + 2 Plastoquinone-9 [chloroplast] + 0.00847227 prot_G00024 [chloroplast] + 0.00585607 prot_G00137 [chloroplast] + 0.00852701 prot_G00232 [chloroplast] + 0.0043989 prot_G00284 [chloroplast] + 0.00411388 prot_G00503 [chloroplast] + 0.00354605 prot_G00579 [chloroplast] + 0.00334461 prot_G00816 [chloroplast] + 0.00747528 prot_G01199 [chloroplast] + 0.0106338 prot_G01365 [chloroplast] + 0.0170967 prot_G01717 [chloroplast] + 0.0118793 prot_G01726 [chloroplast] + 0.0033811 prot_G01765 [chloroplast] + 0.014829 prot_G01779 [chloroplast] + 0.0144323 prot_P56761 [chloroplast] + 0.00342562 prot_P56779 [chloroplast] + 0.00150243 prot_P56781 [chloroplast] + 0.0025454 prot_P56782 [chloroplast] + 0.00239724 prot_P56790 [chloroplast] + 0.00163125 prot_P60129 [chloroplast] + 0.00139477 prot_P61839 [chloroplast] + 0.00161446 prot_P62095 [chloroplast] + 0.00152104 prot_P62100 [chloroplast] + 0.00138054 prot_P62109 [chloroplast] + 0.00172321 prot_P62113 [chloroplast] -> O2, oxygen [chloroplast] + 4 H+, proton [thylakoidLumen] + 2 Plastoquinol-9 [chloroplast]
   Genes: ATTanz_1_CG10040 and ATTanz_1_CG10430 and ATTanz_1_CG11150 and ATTanz_1_CG11360 and ATTanz_1_1G15490 and ATTanz_1_1G42390 and ATTanz_1_1G59910 and ATTanz_1_1G70640 and ATTanz_1_2G14190 and ATTanz_1_2G29960 and ATTanz_1_3G30260 and ATTanz_1_4G14150 and ATTanz_1_5G66040 and AtCg00070 and AtCg00080 and AtCg00220 and AtCg00270 and AtCg00300 and AtCg00550 and AtCg00560 and AtCg00570 and AtCg00580 and AtCg00690 and AtCg00700
   KEGG R09503; MetaNetX MNXR112923

Subsystem: Lightreactions